Nucleotide salvage pathway in Odoribacter splanchnicus
Subsystem of Odoribacter_splanchnicus_1651_6_DSM_20712 (TobyL98/RP2_gutFBA), a genome-scale metabolic model of Odoribacter splanchnicus. It holds 3 reactions and 2 genes.

1. guanine phosphoribosyltransferase, EC 2.4.2.22, 2.4.2.7, 2.4.2.8
   5-Phospho-alpha-D-ribose 1-diphosphate + Guanine → Diphosphate + GMP  (cytosol)
   Genes: 709991.5.peg.2230

2. hypoxanthine phosphoribosyltransferase (Hypoxanthine), EC 2.4.2.8
   Hypoxanthine + 5-Phospho-alpha-D-ribose 1-diphosphate → Diphosphate + IMP  (cytosol)
   Genes: 709991.5.peg.2230

3. uracil phosphoribosyltransferase, EC 2.4.2.9
   5-Phospho-alpha-D-ribose 1-diphosphate + uracil → Diphosphate + UMP  (cytosol)
   Genes: 709991.5.peg.475

Genes: 709991.5.peg.2230, 709991.5.peg.475